One subsystem of AGORA 1.03 Vibrio fluvialis I21563, a genome-scale metabolic model of Vibrio fluvialis I21563: 3 reactions and 9 genes.

1. cytochrome-c oxidase (2 protons)
   2 Ferrocytochrome C + 2 H+ + 0.5 O2 → 2 Ferricytochrome c + H2O  (cytosol)
   Genes: ((g.210315.CDS.41)) or ((g.210315.CDS.2392)) or ((g.210315.CDS.190)) or ((g.210315.CDS.2379)) or ((g.210315.CDS.2580)) or ((g.210315.CDS.2698)) or ((g.210315.CDS.114))

2. cytochrome-c oxidase (H+/e- = 2), EC 1.9.3.1
   2 Ferrocytochrome C [cytosol] + 6 H+ [cytosol] + 0.5 O2 [cytosol] → 2 Ferricytochrome c [cytosol] + H2O [cytosol] + 4 H+ [extracellular space]
   Genes: (g.210315.CDS.114) and (g.210315.CDS.190) and (g.210315.CDS.41)

3. Inorganic Diphosphatase, EC 3.6.1.1
   H2O + Diphosphate → H+ + 2 phosphate  (cytosol)
   Genes: ((g.210315.CDS.311)) or ((g.210315.CDS.809))

Subsystem: Oxidative phosphorylation